One subsystem of B_uniformis_HM_716 (behzadk/ParaGEM), a genome-scale metabolic model of an organism or community that the file does not name: 4 reactions.
The model file names no subsystems; reactions are grouped by the subsystem or pathway that their identifiers have in BiGG, VMH, KEGG or MetaCyc, so a group may be only a fragment of its pathway.

reaction | equation | compartment | EC | gene rule | PMID
Benzoylsuccinyl-CoA thiolase | CoA + 4 H+ + O-Succinylbenzoyl-CoA <-> Succinyl-CoA + Benzoyl-CoA | cytosol | - | - | -
Succinyl:benzoate CoA transferase | 4 H+ + Succinyl-CoA + Benzoate <-> Succinate + Benzoyl-CoA | cytosol | - | - | -
4-hydroxybenzoate--coenzyme A ligase | 4-Hydroxybenzoate + ATP + CoA -> AMP + Diphosphate + 4 hydroxybenoyl CoA | cytosol | 6.2.1.27 | - | -
4-hydroxybenzoylCoA reducatse | 6 H+ + 4 hydroxybenoyl CoA + Ferredoxin (reduced form 4:2) -> H2O + Benzoyl-CoA + Ferredoxin (oxidized form 4:2) | cytosol | - | - | -

Subsystem: Aromatic Compound degradation